One subsystem of AGORA2 Escherichia coli KTE18, a genome-scale metabolic model of Escherichia coli KTE18, version 2.01: 1132 reactions (part 4 of 5).

676. Ketoprofen (2-(3-Benzoylphenyl)Propionic Acid) diffusion extracellular to periplasm
   Ketoprofen (2-(3-Benzoylphenyl)Propionic Acid) [extracellular space] ⇌ Ketoprofen (2-(3-Benzoylphenyl)Propionic Acid) [periplasm]

677. potassium diffusion extracellular to periplasm
   potassium [extracellular space] ⇌ potassium [periplasm]

678. potassium transport via uniport reversible (facilitated diffusion), periplasmatic
   potassium [periplasm] ⇌ potassium [cytosol]

679. potassium proton antiporter irreversible, periplasmatic
   proton [periplasm] + potassium [cytosol] → proton [cytosol] + potassium [periplasm]

680. Lactulose diffusion extracellular to periplasm
   Lactulose [extracellular space] ⇌ Lactulose [periplasm]

681. Lactulose transport via proton symport, periplasmatic
   proton [periplasm] + Lactulose [periplasm] ⇌ proton [cytosol] + Lactulose [cytosol]

682. D-lactate diffusion extracellular to periplasm
   D-lactate [extracellular space] ⇌ D-lactate [periplasm]

683. D-Lactate Transport via Proton Symport, periplasmatic
   proton [periplasm] + D-lactate [periplasm] ⇌ proton [cytosol] + D-lactate [cytosol]

684. L-lactate diffusion extracellular to periplasm
   L-lactate [extracellular space] ⇌ L-lactate [periplasm]

685. L-Lactate Reversible Transport via Proton Symport, periplasmatic
   proton [periplasm] + L-lactate [periplasm] ⇌ proton [cytosol] + L-lactate [cytosol]

686. Lactose diffusion extracellular to periplasm
   Lactose [extracellular space] ⇌ Lactose [periplasm]

687. lactose transport via ABC system (import), periplasmatic
   ATP [cytosol] + Water [cytosol] + Lactose [periplasm] → ADP [cytosol] + proton [cytosol] + Lactose [cytosol] + hydrogenphosphate [cytosol]

688. Lactose transport via proton symport, periplasmatic
   proton [periplasm] + Lactose [periplasm] ⇌ proton [cytosol] + Lactose [cytosol]

689. L-cysteate(1-) diffusion extracellular to periplasm
   L-cysteate(1-) [extracellular space] ⇌ L-cysteate(1-) [periplasm]

690. L-cysteate transport via ABC system, periplasmatic
   L-cysteate(1-) [periplasm] + ATP [cytosol] + Water [cytosol] → L-cysteate(1-) [cytosol] + ADP [cytosol] + proton [cytosol] + hydrogenphosphate [cytosol]

691. L-leucine diffusion extracellular to periplasm
   L-leucine [extracellular space] ⇌ L-leucine [periplasm]

692. L-leucine transport via ABC system, periplasmatic
   ATP [cytosol] + Water [cytosol] + L-leucine [periplasm] → ADP [cytosol] + proton [cytosol] + L-leucine [cytosol] + hydrogenphosphate [cytosol]

693. L-leucine reversible transport via proton symport, periplasmatic
   proton [periplasm] + L-leucine [periplasm] ⇌ proton [cytosol] + L-leucine [cytosol]

694. beta-glucuronidase reaction product export Losartan-E3174/ losartan-M6, periplasmatic
   Losartan-E3174/ losartan-M6 [cytosol] → Losartan-E3174/ losartan-M6 [periplasm]

695. Losartan-E3174/ losartan-M6 diffusion extracellular to periplasm
   Losartan-E3174/ losartan-M6 [extracellular space] ⇌ Losartan-E3174/ losartan-M6 [periplasm]

696. Losartan-N1-glucuronide diffusion extracellular to periplasm
   Losartan-N1-glucuronide [extracellular space] ⇌ Losartan-N1-glucuronide [periplasm]

697. Glucuronate transport in via proton symport Losartan-N1-glucuronide, periplasmatic
   proton [periplasm] + Losartan-N1-glucuronide [periplasm] → proton [cytosol] + Losartan-N1-glucuronide [cytosol]

698. Losartan-M4 (glucuronide derivative) diffusion extracellular to periplasm
   Losartan-M4 (glucuronide derivative) [extracellular space] ⇌ Losartan-M4 (glucuronide derivative) [periplasm]

699. Glucuronate transport in via proton symport Losartan-M4 (glucuronide derivative), periplasmatic
   proton [periplasm] + Losartan-M4 (glucuronide derivative) [periplasm] → proton [cytosol] + Losartan-M4 (glucuronide derivative) [cytosol]

700. Losartan-N2-glucuronide / Losartan-M7 diffusion extracellular to periplasm
   Losartan-N2-glucuronide / Losartan-M7 [extracellular space] ⇌ Losartan-N2-glucuronide / Losartan-M7 [periplasm]

701. Glucuronate transport in via proton symport Losartan-N2-glucuronide / Losartan-M7, periplasmatic
   proton [periplasm] + Losartan-N2-glucuronide / Losartan-M7 [periplasm] → proton [cytosol] + Losartan-N2-glucuronide / Losartan-M7 [cytosol]

702. beta-glucuronidase reaction product export Losartan, periplasmatic
   Losartan [cytosol] → Losartan [periplasm]

703. Losartan diffusion extracellular to periplasm
   Losartan [extracellular space] ⇌ Losartan [periplasm]

704. Glycodeoxycholic Acid diffusion extracellular to periplasm
   Glycodeoxycholic Acid [extracellular space] ⇌ Glycodeoxycholic Acid [periplasm]

705. Maltohexaose diffusion extracellular to periplasm
   Maltohexaose [extracellular space] ⇌ Maltohexaose [periplasm]

706. maltohexaose transport via ABC system, periplasmatic
   ATP [cytosol] + Water [cytosol] + Maltohexaose [periplasm] → ADP [cytosol] + proton [cytosol] + Maltohexaose [cytosol] + hydrogenphosphate [cytosol]

707. maltotriose diffusion extracellular to periplasm
   maltotriose [extracellular space] ⇌ maltotriose [periplasm]

708. Maltotriose transport via ABC system, periplasmatic, EC 3.6.3
   ATP [cytosol] + Water [cytosol] + maltotriose [periplasm] → ADP [cytosol] + proton [cytosol] + maltotriose [cytosol] + hydrogenphosphate [cytosol]

709. Maltose diffusion extracellular to periplasm
   Maltose [extracellular space] ⇌ Maltose [periplasm]

710. maltose transport via ABC system, periplasmatic, EC 3.6.3.19
   ATP [cytosol] + Water [cytosol] + Maltose [periplasm] → ADP [cytosol] + proton [cytosol] + Maltose [cytosol] + hydrogenphosphate [cytosol]

711. maltose transport via PEP:Pyr PTS, periplasmatic
   Maltose [periplasm] + Phosphoenolpyruvate [cytosol] → Maltose 6-phosphate [cytosol] + Pyruvate [cytosol]

712. (S)-malate(2-) diffusion extracellular to periplasm
   L-malate [extracellular space] ⇌ L-malate [periplasm]

713. Malate transport via proton symport (2 H), periplasmatic
   2 proton [periplasm] + L-malate [periplasm] → 2 proton [cytosol] + L-malate [cytosol]

714. L-malate reversible transport via proton symport, periplasmatic
   proton [periplasm] + L-malate [periplasm] ⇌ proton [cytosol] + L-malate [cytosol]

715. D-Mannose 6-phosphate diffusion extracellular to periplasm
   D-Mannose 6-phosphate [extracellular space] ⇌ D-Mannose 6-phosphate [periplasm]

716. Mannose-6-phosphate transport via phosphate antiport, periplasmatic
   D-Mannose 6-phosphate [periplasm] + 2 hydrogenphosphate [cytosol] → D-Mannose 6-phosphate [cytosol] + 2 hydrogenphosphate [periplasm]

717. mannotriose (beta-1,4) diffusion extracellular to periplasm
   mannotriose (beta-1,4) [extracellular space] ⇌ mannotriose (beta-1,4) [periplasm]

718. mannotriose transport via ABC transporter, periplasmatic
   ATP [cytosol] + Water [cytosol] + mannotriose (beta-1,4) [periplasm] → ADP [cytosol] + proton [cytosol] + mannotriose (beta-1,4) [cytosol] + hydrogenphosphate [cytosol]

719. D-Mannose diffusion extracellular to periplasm
   D-Mannose [extracellular space] ⇌ D-Mannose [periplasm]

720. mannose transport via ABC transporter, periplasmatic
   ATP [cytosol] + Water [cytosol] + D-Mannose [periplasm] → ADP [cytosol] + proton [cytosol] + D-Mannose [cytosol] + hydrogenphosphate [cytosol]

721. D-mannose transport via PEP:Pyr PTS, periplasmatic
   D-Mannose [periplasm] + Phosphoenolpyruvate [cytosol] → D-Mannose 6-phosphate [cytosol] + Pyruvate [cytosol]

722. Midazolam-Glucuronide diffusion extracellular to periplasm
   Midazolam-Glucuronide [extracellular space] ⇌ Midazolam-Glucuronide [periplasm]

723. Glucuronate transport in via proton symport Midazolam-glucuronide, periplasmatic
   proton [periplasm] + Midazolam-Glucuronide [periplasm] → proton [cytosol] + Midazolam-Glucuronide [cytosol]

724. Midazolam Glucuronide diffusion extracellular to periplasm
   Midazolam Glucuronide [extracellular space] ⇌ Midazolam Glucuronide [periplasm]

725. Glucuronate transport in via proton symport Midazolam Glucuronide, periplasmatic
   proton [periplasm] + Midazolam Glucuronide [periplasm] → proton [cytosol] + Midazolam Glucuronide [cytosol]

726. beta-glucuronidase reaction product export Midazolam, periplasmatic
   Midazolam [cytosol] → Midazolam [periplasm]

727. Midazolam diffusion extracellular to periplasm
   Midazolam [extracellular space] ⇌ Midazolam [periplasm]

728. methanol diffusion extracellular to periplasm
   methanol [extracellular space] ⇌ methanol [periplasm]

729. Methanol Diffusion, periplasmatic
   methanol [periplasm] ⇌ methanol [cytosol]

730. L-methionyl-L-alanine diffusion extracellular to periplasm
   L-methionyl-L-alanine [extracellular space] ⇌ L-methionyl-L-alanine [periplasm]

731. L-methionyl-L-alanine transport via ABC system, periplasmatic
   ATP [cytosol] + Water [cytosol] + L-methionyl-L-alanine [periplasm] → ADP [cytosol] + proton [cytosol] + L-methionyl-L-alanine [cytosol] + hydrogenphosphate [cytosol]

732. L-methionine-R-sulfoxide diffusion extracellular to periplasm
   L-methionine-R-sulfoxide [extracellular space] ⇌ L-methionine-R-sulfoxide [periplasm]

733. L-methionine R-oxide transport via ABC system, periplasmatic
   ATP [cytosol] + Water [cytosol] + L-methionine-R-sulfoxide [periplasm] → ADP [cytosol] + proton [cytosol] + L-methionine-R-sulfoxide [cytosol] + hydrogenphosphate [cytosol]

734. L-Methionine Sulfoxide diffusion extracellular to periplasm
   L-Methionine Sulfoxide [extracellular space] ⇌ L-Methionine Sulfoxide [periplasm]

735. L-methionine S-oxide transport via ABC system, periplasmatic
   ATP [cytosol] + Water [cytosol] + L-Methionine Sulfoxide [periplasm] → ADP [cytosol] + proton [cytosol] + L-Methionine Sulfoxide [cytosol] + hydrogenphosphate [cytosol]

736. D-Methionine diffusion extracellular to periplasm
   D-Methionine [extracellular space] ⇌ D-Methionine [periplasm]

737. D-methionine transport via ABC system, periplasmatic
   ATP [cytosol] + Water [cytosol] + D-Methionine [periplasm] → ADP [cytosol] + proton [cytosol] + D-Methionine [cytosol] + hydrogenphosphate [cytosol]

738. L-methionine diffusion extracellular to periplasm
   L-methionine [extracellular space] ⇌ L-methionine [periplasm]

739. L-methionine transport via ABC system, periplasmatic
   ATP [cytosol] + Water [cytosol] + L-methionine [periplasm] → ADP [cytosol] + proton [cytosol] + L-methionine [cytosol] + hydrogenphosphate [cytosol]

740. magnesium diffusion extracellular to periplasm
   magnesium [extracellular space] ⇌ magnesium [periplasm]

741. magnesium transport via ABC system, periplasmatic
   ATP [cytosol] + Water [cytosol] + magnesium [periplasm] → ADP [cytosol] + proton [cytosol] + magnesium [cytosol] + hydrogenphosphate [cytosol]

742. magnesium transport in/out via permease (no H+), periplasmatic
   magnesium [cytosol] ⇌ magnesium [periplasm]

743. Misonidazole Glucuronide diffusion extracellular to periplasm
   Misonidazole Glucuronide [extracellular space] ⇌ Misonidazole Glucuronide [periplasm]

744. Glucuronate transport in via proton symport Misonidazole Glucuronide, periplasmatic
   proton [periplasm] + Misonidazole Glucuronide [periplasm] → proton [cytosol] + Misonidazole Glucuronide [cytosol]

745. beta-glucuronidase reaction product export Misonidazole, periplasmatic
   Misonidazole [cytosol] → Misonidazole [periplasm]

746. Misonidazole diffusion extracellular to periplasm
   Misonidazole [extracellular space] ⇌ Misonidazole [periplasm]

747. Menaquinone Secretion/ Uptake (Menaquinone 8), periplasmatic
   Menaquinone 8 [cytosol] ⇌ Menaquinone 8 [periplasm]

748. Menaquinone 8 diffusion extracellular to periplasm
   Menaquinone 8 [extracellular space] ⇌ Menaquinone 8 [periplasm]

749. Mn2+ diffusion extracellular to periplasm
   Mn2+ [extracellular space] ⇌ Mn2+ [periplasm]

750. manganese transport via ABC system, periplasmatic
   ATP [cytosol] + Water [cytosol] + Mn2+ [periplasm] → ADP [cytosol] + proton [cytosol] + Mn2+ [cytosol] + hydrogenphosphate [cytosol]

751. manganese transport in via proton symport, periplasmatic
   proton [periplasm] + Mn2+ [periplasm] → proton [cytosol] + Mn2+ [cytosol]

752. D-Mannitol diffusion extracellular to periplasm
   D-Mannitol [extracellular space] ⇌ D-Mannitol [periplasm]

753. mannitol transport via PEP:Pyr PTS, periplasmatic
   D-Mannitol [periplasm] + Phosphoenolpyruvate [cytosol] → D-Mannitol 1-phosphate [cytosol] + Pyruvate [cytosol]

754. 3-(n-Morpholino)Propanesulfonic Acid diffusion extracellular to periplasm
   3-(n-Morpholino)Propanesulfonic Acid [extracellular space] ⇌ 3-(n-Morpholino)Propanesulfonic Acid [periplasm]

755. MOPS transport via ABC system, periplasmatic
   ATP [cytosol] + Water [cytosol] + 3-(n-Morpholino)Propanesulfonic Acid [periplasm] → ADP [cytosol] + proton [cytosol] + 3-(n-Morpholino)Propanesulfonic Acid [cytosol] + hydrogenphosphate [cytosol]

756. Menaquinone 7 secretion, periplasmatic
   Menaquinone 7 [cytosol] → Menaquinone 7 [periplasm]

757. Menaquinone 7 diffusion extracellular to periplasm
   Menaquinone 7 [extracellular space] ⇌ Menaquinone 7 [periplasm]

758. Morphine 3-Glucuronide diffusion extracellular to periplasm
   Morphine 3-Glucuronide [extracellular space] ⇌ Morphine 3-Glucuronide [periplasm]

759. Glucuronate transport in via proton symport Morphine 3-Glucuronide, periplasmatic
   proton [periplasm] + Morphine 3-Glucuronide [periplasm] → proton [cytosol] + Morphine 3-Glucuronide [cytosol]

760. Morphine 6-Glucuronide diffusion extracellular to periplasm
   Morphine 6-Glucuronide [extracellular space] ⇌ Morphine 6-Glucuronide [periplasm]

761. Glucuronate transport in via proton symport Morphine 6-Glucuronide, periplasmatic
   proton [periplasm] + Morphine 6-Glucuronide [periplasm] → proton [cytosol] + Morphine 6-Glucuronide [cytosol]

762. beta-glucuronidase reaction product export Morphine, periplasmatic
   Morphine [cytosol] → Morphine [periplasm]

763. Morphine diffusion extracellular to periplasm
   Morphine [extracellular space] ⇌ Morphine [periplasm]

764. methanesulfonate diffusion extracellular to periplasm
   methanesulfonate [extracellular space] ⇌ methanesulfonate [periplasm]

765. methanesulfonate transport via ABC system (periplasm), periplasmatic
   ATP [cytosol] + Water [cytosol] + methanesulfonate [periplasm] → ADP [cytosol] + proton [cytosol] + methanesulfonate [cytosol] + hydrogenphosphate [cytosol]

766. Transport of Thf, Extracellular , periplasmatic
   5-Methyltetrahydrofolate [cytosol] → 5-Methyltetrahydrofolate [periplasm]

767. Metronidazole Beta-D-Glucuronide diffusion extracellular to periplasm
   Metronidazole Beta-D-Glucuronide [extracellular space] ⇌ Metronidazole Beta-D-Glucuronide [periplasm]

768. Glucuronate transport in via proton symport Metronidazole Beta-D-Glucuronide, periplasmatic
   proton [periplasm] + Metronidazole Beta-D-Glucuronide [periplasm] → proton [cytosol] + Metronidazole Beta-D-Glucuronide [cytosol]

769. beta-glucuronidase reaction product export Metronidazole, periplasmatic
   Metronidazole [cytosol] → Metronidazole [periplasm]

770. Metronidazole diffusion extracellular to periplasm
   Metronidazole [extracellular space] ⇌ Metronidazole [periplasm]

771. Sodium diffusion extracellular to periplasm
   Sodium [extracellular space] ⇌ Sodium [periplasm]

772. Nicotinic acid transport by proton symport reversible, periplasmatic
   proton [cytosol] + Nicotinate [cytosol] ⇌ proton [periplasm] + Nicotinate [periplasm]

773. Nicotinate diffusion extracellular to periplasm
   Nicotinate [extracellular space] ⇌ Nicotinate [periplasm]

774. Sodium Proton Antiporter (H:Na Is 1:1), periplasmatic
   proton [periplasm] + Sodium [cytosol] ⇌ proton [cytosol] + Sodium [periplasm]

775. Nicotinamide transport by proton symport reversible, periplasmatic
   proton [cytosol] + Nicotinamide [cytosol] ⇌ proton [periplasm] + Nicotinamide [periplasm]

776. Nicotinamide diffusion extracellular to periplasm
   Nicotinamide [extracellular space] ⇌ Nicotinamide [periplasm]

777. Transport of Ammonium ion, periplasmatic
   Ammonium [periplasm] ⇌ Ammonium [cytosol]

778. Ammonium diffusion extracellular to periplasm
   Ammonium [extracellular space] ⇌ Ammonium [periplasm]

779. NMN diffusion extracellular to periplasm
   NMN [extracellular space] ⇌ NMN [periplasm]

780. NMN permease, periplasmatic
   NMN [periplasm] → NMN [cytosol]

781. Nitrite diffusion extracellular to periplasm
   Nitrite [extracellular space] ⇌ Nitrite [periplasm]

782. nitrite transport in via proton symport, irreversible, periplasmatic
   proton [periplasm] + Nitrite [periplasm] → proton [cytosol] + Nitrite [cytosol]

783. nitrate transport in via nitrite antiport, periplasmatic
   Nitrite [cytosol] + Nitrate [periplasm] → Nitrite [periplasm] + Nitrate [cytosol]

784. Nitrate diffusion extracellular to periplasm
   Nitrate [extracellular space] ⇌ Nitrate [periplasm]

785. nitrate transport via ABC system, periplasmatic, EC 3.6.3.26
   ATP [cytosol] + Water [cytosol] + Nitrate [periplasm] → ADP [cytosol] + proton [cytosol] + Nitrate [cytosol] + hydrogenphosphate [cytosol]

786. nitrate transport in via proton symport, periplasmatic
   proton [periplasm] + Nitrate [periplasm] → proton [cytosol] + Nitrate [cytosol]

787. Nisoldipine (M5) Glucuronide diffusion extracellular to periplasm
   Nisoldipine (M5) Glucuronide [extracellular space] ⇌ Nisoldipine (M5) Glucuronide [periplasm]

788. Glucuronate transport in via proton symport Nisoldipine (M5) Glucuronide, periplasmatic
   proton [periplasm] + Nisoldipine (M5) Glucuronide [periplasm] → proton [cytosol] + Nisoldipine (M5) Glucuronide [cytosol]

789. beta-glucuronidase reaction product export Nisoldipine (M5), periplasmatic
   Nisoldipine (M5) [cytosol] → Nisoldipine (M5) [periplasm]

790. Nisoldipine (M5) diffusion extracellular to periplasm
   Nisoldipine (M5) [extracellular space] ⇌ Nisoldipine (M5) [periplasm]

791. Norverapamil Glucuronide diffusion extracellular to periplasm
   Norverapamil Glucuronide [extracellular space] ⇌ Norverapamil Glucuronide [periplasm]

792. Glucuronate transport in via proton symport Norverapamil Glucuronide, periplasmatic
   proton [periplasm] + Norverapamil Glucuronide [periplasm] → proton [cytosol] + Norverapamil Glucuronide [cytosol]

793. Norverapamil diffusion extracellular to periplasm
   Norverapamil [extracellular space] ⇌ Norverapamil [periplasm]

794. N-Hydroxylated Phenacetin Glucuronide diffusion extracellular to periplasm
   N-Hydroxylated Phenacetin Glucuronide [extracellular space] ⇌ N-Hydroxylated Phenacetin Glucuronide [periplasm]

795. Glucuronate transport in via proton symport N-Hydroxylated Phenacetin Glucuronide, periplasmatic
   N-Hydroxylated Phenacetin Glucuronide [periplasm] + proton [periplasm] → N-Hydroxylated Phenacetin Glucuronide [cytosol] + proton [cytosol]

796. beta-glucuronidase reaction product export N-Hydroxylated Phenacetin, periplasmatic
   N-Hydroxylated Phenacetin [cytosol] → N-Hydroxylated Phenacetin [periplasm]

797. N-Hydroxylated Phenacetin diffusion extracellular to periplasm
   N-Hydroxylated Phenacetin [extracellular space] ⇌ N-Hydroxylated Phenacetin [periplasm]

798. O2 transport in via diffusion, periplasmatic
   O2 [periplasm] → O2 [cytosol]

799. O2 diffusion extracellular to periplasm
   O2 [extracellular space] ⇌ O2 [periplasm]

800. octadecanoate (n-C18:0) diffusion extracellular to periplasm
   octadecanoate (n-C18:0) [extracellular space] ⇌ octadecanoate (n-C18:0) [periplasm]

801. Octadecanoate transport via proton symport, periplasmatic
   proton [periplasm] + octadecanoate (n-C18:0) [periplasm] → proton [cytosol] + octadecanoate (n-C18:0) [cytosol]

802. O-Desmethylepigalantamine Glucuronide diffusion extracellular to periplasm
   O-Desmethylepigalantamine Glucuronide [extracellular space] ⇌ O-Desmethylepigalantamine Glucuronide [periplasm]

803. Glucuronate transport in via proton symport O-Desmethylepigalantamine Glucuronide, periplasmatic
   proton [periplasm] + O-Desmethylepigalantamine Glucuronide [periplasm] → proton [cytosol] + O-Desmethylepigalantamine Glucuronide [cytosol]

804. beta-glucuronidase reaction product export O-Desmethylepigalantamine, periplasmatic
   O-Desmethylepigalantamine [cytosol] → O-Desmethylepigalantamine [periplasm]

805. O-Desmethylepigalantamine diffusion extracellular to periplasm
   O-Desmethylepigalantamine [extracellular space] ⇌ O-Desmethylepigalantamine [periplasm]

806. O-Desmethylgalantamine Glucuronide diffusion extracellular to periplasm
   O-Desmethylgalantamine Glucuronide [extracellular space] ⇌ O-Desmethylgalantamine Glucuronide [periplasm]

807. Glucuronate transport in via proton symport O-Desmethylgalantamine Glucuronide, periplasmatic
   proton [periplasm] + O-Desmethylgalantamine Glucuronide [periplasm] → proton [cytosol] + O-Desmethylgalantamine Glucuronide [cytosol]

808. beta-glucuronidase reaction product export O-Desmethylgalantamine, periplasmatic
   O-Desmethylgalantamine [cytosol] → O-Desmethylgalantamine [periplasm]

809. O-Desmethylgalantamine diffusion extracellular to periplasm
   O-Desmethylgalantamine [extracellular space] ⇌ O-Desmethylgalantamine [periplasm]

810. Etravarine Monohydroxylated Glucuronide (M7) diffusion extracellular to periplasm
   Etravarine Monohydroxylated Glucuronide (M7) [extracellular space] ⇌ Etravarine Monohydroxylated Glucuronide (M7) [periplasm]

811. Glucuronate transport in via proton symport Etravarine Monohydroxylated Glucuronide (M7), periplasmatic
   proton [periplasm] + Etravarine Monohydroxylated Glucuronide (M7) [periplasm] → proton [cytosol] + Etravarine Monohydroxylated Glucuronide (M7) [cytosol]

812. beta-glucuronidase reaction product export Etravarine Monohydroxylated (M1  M2  M3), periplasmatic
   Etravarine Monohydroxylated (M1, M2, M3) [cytosol] → Etravarine Monohydroxylated (M1, M2, M3) [periplasm]

813. Etravarine Monohydroxylated (M1, M2, M3) diffusion extracellular to periplasm
   Etravarine Monohydroxylated (M1, M2, M3) [extracellular space] ⇌ Etravarine Monohydroxylated (M1, M2, M3) [periplasm]

814. Phenobarbital O-Glucuronide diffusion extracellular to periplasm
   Phenobarbital O-Glucuronide [extracellular space] ⇌ Phenobarbital O-Glucuronide [periplasm]

815. Glucuronate transport in via proton symport Phenobarbital O-Glucuronide, periplasmatic
   proton [periplasm] + Phenobarbital O-Glucuronide [periplasm] → proton [cytosol] + Phenobarbital O-Glucuronide [cytosol]

816. beta-glucuronidase reaction product export P-Hydroxyphenobarbital, periplasmatic
   P-Hydroxyphenobarbital [cytosol] → P-Hydroxyphenobarbital [periplasm]

817. P-Hydroxyphenobarbital diffusion extracellular to periplasm
   P-Hydroxyphenobarbital [extracellular space] ⇌ P-Hydroxyphenobarbital [periplasm]

818. Oxalate secretion by diffusion, periplasmatic
   oxalate(2-) [cytosol] → oxalate(2-) [periplasm]

819. oxalate(2-) diffusion extracellular to periplasm
   oxalate(2-) [extracellular space] ⇌ oxalate(2-) [periplasm]

820. phenylacetate diffusion extracellular to periplasm
   phenylacetate [extracellular space] ⇌ phenylacetate [periplasm]

821. phenylacetate transport in via proton symporter, periplasmatic
   proton [periplasm] + phenylacetate [periplasm] ⇌ proton [cytosol] + phenylacetate [cytosol]

822. Lead diffusion extracellular to periplasm
   Lead [extracellular space] ⇌ Lead [periplasm]

823. Lead (Pb+2) ABC transporter, periplasmatic
   ATP [cytosol] + Water [cytosol] + Lead [cytosol] → ADP [cytosol] + proton [cytosol] + Lead [periplasm] + hydrogenphosphate [cytosol]

824. p-Cresol diffusion extracellular to periplasm
   p-Cresol [extracellular space] ⇌ p-Cresol [periplasm]

825. p-cresol transport via proton symport, periplasmatic
   proton [periplasm] + p-Cresol [periplasm] ⇌ proton [cytosol] + p-Cresol [cytosol]

826. Protoheme diffusion extracellular to periplasm
   Protoheme [extracellular space] ⇌ Protoheme [periplasm]

827. Heme transport via ABC system, periplasmatic
   ATP [cytosol] + Water [cytosol] + Protoheme [periplasm] → ADP [cytosol] + proton [cytosol] + Protoheme [cytosol] + hydrogenphosphate [cytosol]

828. L-phenylalanine diffusion extracellular to periplasm
   L-phenylalanine [extracellular space] ⇌ L-phenylalanine [periplasm]

829. L-phenylalanine transport via proton symport, periplasmatic
   proton [periplasm] + L-phenylalanine [periplasm] → proton [cytosol] + L-phenylalanine [cytosol]

830. Transport of L-Phenylalanine  via Diffusion, periplasmatic
   L-phenylalanine [periplasm] ⇌ L-phenylalanine [cytosol]

831. 3-(3-Hydroxyphenyl)Propionate Glucuronide diffusion extracellular to periplasm
   3-(3-Hydroxyphenyl)Propionate Glucuronide [extracellular space] ⇌ 3-(3-Hydroxyphenyl)Propionate Glucuronide [periplasm]

832. Glucuronate transport in via proton symport 3-(3-Hydroxyphenyl)Propionate Glucuronide, periplasmatic
   proton [periplasm] + 3-(3-Hydroxyphenyl)Propionate Glucuronide [periplasm] → proton [cytosol] + 3-(3-Hydroxyphenyl)Propionate Glucuronide [cytosol]

833. beta-glucuronidase reaction product export 3-(3-hydroxyphenyl)propionate, periplasmatic
   p-hydroxyphenylpropionic acid [cytosol] → p-hydroxyphenylpropionic acid [periplasm]

834. p-hydroxyphenylpropionic acid diffusion extracellular to periplasm
   p-hydroxyphenylpropionic acid [extracellular space] ⇌ p-hydroxyphenylpropionic acid [periplasm]

835. Phenacetin Glucuronide diffusion extracellular to periplasm
   Phenacetin Glucuronide [extracellular space] ⇌ Phenacetin Glucuronide [periplasm]

836. Glucuronate transport in via proton symport Phenacetin Glucuronide, periplasmatic
   proton [periplasm] + Phenacetin Glucuronide [periplasm] → proton [cytosol] + Phenacetin Glucuronide [cytosol]

837. Pimelate diffusion extracellular to periplasm
   Pimelate [extracellular space] ⇌ Pimelate [periplasm]

838. pimelate transport via diffusion, reversible, periplasmatic
   Pimelate [periplasm] ⇌ Pimelate [cytosol]

839. phosphate transport via ABC system, periplasmatic
   ATP [cytosol] + Water [cytosol] + hydrogenphosphate [periplasm] → ADP [cytosol] + proton [cytosol] + 2 hydrogenphosphate [cytosol]

840. PIt6b irreversible, periplasmatic
   proton [periplasm] + hydrogenphosphate [periplasm] → proton [cytosol] + hydrogenphosphate [cytosol]

841. PIt7ir, periplasmatic
   3 Sodium [periplasm] + hydrogenphosphate [periplasm] → 3 Sodium [cytosol] + hydrogenphosphate [cytosol]

842. hydrogenphosphate diffusion extracellular to periplasm
   hydrogenphosphate [extracellular space] ⇌ hydrogenphosphate [periplasm]

843. (R)-Pantothenate diffusion extracellular to periplasm
   (R)-Pantothenate [extracellular space] ⇌ (R)-Pantothenate [periplasm]

844. Pantothenate sodium symporter, periplasmatic
   Sodium [periplasm] + (R)-Pantothenate [periplasm] → Sodium [cytosol] + (R)-Pantothenate [cytosol]

845. Propionate transport via proton symport reversible, periplasmatic
   proton [cytosol] + Propionate [cytosol] ⇌ proton [periplasm] + Propionate [periplasm]

846. propionate diffusion extracellular to periplasm
   Propionate [extracellular space] ⇌ Propionate [periplasm]

847. Diphosphate exporter, periplasmatic
   Diphosphate [cytosol] → Diphosphate [periplasm]

848. Diphosphate diffusion extracellular to periplasm
   Diphosphate [extracellular space] ⇌ Diphosphate [periplasm]

849. Phenylpropanoate diffusion extracellular to periplasm
   Phenylpropanoate [extracellular space] ⇌ Phenylpropanoate [periplasm]

850. 3-phenylpropionate transport via proton symport, reversible, periplasmatic
   proton [periplasm] + Phenylpropanoate [periplasm] ⇌ proton [cytosol] + Phenylpropanoate [cytosol]

851. Probenecid Acyl Beta-D-Glucuronide diffusion extracellular to periplasm
   Probenecid Acyl Beta-D-Glucuronide [extracellular space] ⇌ Probenecid Acyl Beta-D-Glucuronide [periplasm]

852. Glucuronate transport in via proton symport Probenecid Acyl Beta-D-Glucuronide, periplasmatic
   proton [periplasm] + Probenecid Acyl Beta-D-Glucuronide [periplasm] → proton [cytosol] + Probenecid Acyl Beta-D-Glucuronide [cytosol]

853. beta-glucuronidase reaction product export Probenecid, periplasmatic
   Probenecid [cytosol] → Probenecid [periplasm]

854. Probenecid diffusion extracellular to periplasm
   Probenecid [extracellular space] ⇌ Probenecid [periplasm]

855. Prontosil Glucuronide diffusion extracellular to periplasm
   Prontosil Glucuronide [extracellular space] ⇌ Prontosil Glucuronide [periplasm]

856. Glucuronate transport in via proton symport Prontosil Glucuronide, periplasmatic
   proton [periplasm] + Prontosil Glucuronide [periplasm] → proton [cytosol] + Prontosil Glucuronide [cytosol]

857. beta-glucuronidase reaction product export Prontosil, periplasmatic
   Prontosil [cytosol] → Prontosil [periplasm]

858. Prontosil diffusion extracellular to periplasm
   Prontosil [extracellular space] ⇌ Prontosil [periplasm]

859. Propranolol Glucuronide diffusion extracellular to periplasm
   Propranolol Glucuronide [extracellular space] ⇌ Propranolol Glucuronide [periplasm]

860. Glucuronate transport in via proton symport Propranolol Glucuronide, periplasmatic
   proton [periplasm] + Propranolol Glucuronide [periplasm] → proton [cytosol] + Propranolol Glucuronide [cytosol]

861. beta-glucuronidase reaction product export Propranolol, periplasmatic
   Propranolol [cytosol] → Propranolol [periplasm]

862. Propranolol diffusion extracellular to periplasm
   Propranolol [extracellular space] ⇌ Propranolol [periplasm]

863. L-proline diffusion extracellular to periplasm
   L-proline [extracellular space] ⇌ L-proline [periplasm]

864. Transport of Proline via Pat4, periplasmatic
   L-proline [periplasm] ⇌ L-proline [cytosol]

865. L-proline transport via ABC system, periplasmatic
   ATP [cytosol] + Water [cytosol] + L-proline [periplasm] → ADP [cytosol] + proton [cytosol] + hydrogenphosphate [cytosol] + L-proline [cytosol]

866. L proline transport in via proton symport, periplasmatic
   proton [periplasm] + L-proline [periplasm] → proton [cytosol] + L-proline [cytosol]

867. Na+/Proline-L Symporter, periplasmatic
   Sodium [periplasm] + L-proline [periplasm] → Sodium [cytosol] + L-proline [cytosol]

868. Paroxetine Mii Glucuronide diffusion extracellular to periplasm
   Paroxetine Mii Glucuronide [extracellular space] ⇌ Paroxetine Mii Glucuronide [periplasm]

869. Glucuronate transport in via proton symport Paroxetine Mii Glucuronide, periplasmatic
   proton [periplasm] + Paroxetine Mii Glucuronide [periplasm] → proton [cytosol] + Paroxetine Mii Glucuronide [cytosol]

870. beta-glucuronidase reaction product export Paroxetine Mii, periplasmatic
   Paroxetine Mii [cytosol] → Paroxetine Mii [periplasm]

871. Paroxetine Mii diffusion extracellular to periplasm
   Paroxetine Mii [extracellular space] ⇌ Paroxetine Mii [periplasm]

872. Paroxetine Mi Glucuronide diffusion extracellular to periplasm
   Paroxetine Mi Glucuronide [extracellular space] ⇌ Paroxetine Mi Glucuronide [periplasm]

873. Glucuronate transport in via proton symport Paroxetine Mi Glucuronide, periplasmatic
   proton [periplasm] + Paroxetine Mi Glucuronide [periplasm] → proton [cytosol] + Paroxetine Mi Glucuronide [cytosol]

874. beta-glucuronidase reaction product export Paroxetine Mi, periplasmatic
   Paroxetine Mi [cytosol] → Paroxetine Mi [periplasm]

875. Paroxetine Mi diffusion extracellular to periplasm
   Paroxetine Mi [extracellular space] ⇌ Paroxetine Mi [periplasm]

876. pitavastatin-glucuronide diffusion extracellular to periplasm
   pitavastatin-glucuronide [extracellular space] ⇌ pitavastatin-glucuronide [periplasm]

877. Glucuronate transport in via proton symport pitavastatin-glucuronide, periplasmatic
   proton [periplasm] + pitavastatin-glucuronide [periplasm] → proton [cytosol] + pitavastatin-glucuronide [cytosol]

878. beta-glucuronidase reaction product export pitavastatin, periplasmatic
   pitavastatin [cytosol] → pitavastatin [periplasm]

879. pitavastatin diffusion extracellular to periplasm
   pitavastatin [extracellular space] ⇌ pitavastatin [periplasm]

880. pravastatin glucuronide diffusion extracellular to periplasm
   pravastatin glucuronide [extracellular space] ⇌ pravastatin glucuronide [periplasm]

881. Glucuronate transport in via proton symport pravastatin glucuronide, periplasmatic
   proton [periplasm] + pravastatin glucuronide [periplasm] → proton [cytosol] + pravastatin glucuronide [cytosol]

882. beta-glucuronidase reaction product export pravastatin, periplasmatic
   pravastatin [cytosol] → pravastatin [periplasm]

883. pravastatin diffusion extracellular to periplasm
   pravastatin [extracellular space] ⇌ pravastatin [periplasm]

884. Pyridoxamine diffusion extracellular to periplasm
   Pyridoxamine [extracellular space] ⇌ Pyridoxamine [periplasm]

885. Pyridoxamine transport via ECF transporter, periplasmatic
   ATP [cytosol] + Water [cytosol] + Pyridoxamine [periplasm] → ADP [cytosol] + proton [cytosol] + hydrogenphosphate [cytosol] + Pyridoxamine [cytosol]

886. Pyridoxine diffusion extracellular to periplasm
   Pyridoxine [extracellular space] ⇌ Pyridoxine [periplasm]

887. Pyridoxine transport via ECF transporter, periplasmatic
   ATP [cytosol] + Water [cytosol] + Pyridoxine [periplasm] → ADP [cytosol] + proton [cytosol] + hydrogenphosphate [cytosol] + Pyridoxine [cytosol]

888. Pyridoxal diffusion extracellular to periplasm
   Pyridoxal [extracellular space] ⇌ Pyridoxal [periplasm]

889. Pyridoxal transport via ECF transporter, periplasmatic
   ATP [cytosol] + Water [cytosol] + Pyridoxal [periplasm] → ADP [cytosol] + proton [cytosol] + hydrogenphosphate [cytosol] + Pyridoxal [cytosol]

890. Lactam N-Glucuronide Of R406 diffusion extracellular to periplasm
   Lactam N-Glucuronide Of R406 [extracellular space] ⇌ Lactam N-Glucuronide Of R406 [periplasm]

891. Glucuronate transport in via proton symport Lactam N-Glucuronide Of R406, periplasmatic
   proton [periplasm] + Lactam N-Glucuronide Of R406 [periplasm] → proton [cytosol] + Lactam N-Glucuronide Of R406 [cytosol]

892. beta-glucuronidase reaction product export R406, periplasmatic
   R406 [cytosol] → R406 [periplasm]

893. R406 diffusion extracellular to periplasm
   R406 [extracellular space] ⇌ R406 [periplasm]

894. Glucuronide R529 diffusion extracellular to periplasm
   Glucuronide R529 [extracellular space] ⇌ Glucuronide R529 [periplasm]

895. Glucuronate transport in via proton symport Glucuronide R529, periplasmatic
   proton [periplasm] + Glucuronide R529 [periplasm] → proton [cytosol] + Glucuronide R529 [cytosol]

896. beta-glucuronidase reaction product export R529, periplasmatic
   R529 [cytosol] → R529 [periplasm]

897. R529 diffusion extracellular to periplasm
   R529 [extracellular space] ⇌ R529 [periplasm]

898. R788 (Fostamatinib) diffusion extracellular to periplasm
   R788 (Fostamatinib) [extracellular space] ⇌ R788 (Fostamatinib) [periplasm]

899. regorafenib-N-?î?Ö-glucuronide diffusion extracellular to periplasm
   regorafenib-N-ß-glucuronide [extracellular space] ⇌ regorafenib-N-ß-glucuronide [periplasm]

900. Glucuronate transport in via proton symport regorafenib-glucuronide, periplasmatic
   proton [periplasm] + regorafenib-N-ß-glucuronide [periplasm] → proton [cytosol] + regorafenib-N-ß-glucuronide [cytosol]

901. beta-glucuronidase reaction product export regorafenib, periplasmatic
   Regorafenib [cytosol] → Regorafenib [periplasm]

902. Regorafenib diffusion extracellular to periplasm
   Regorafenib [extracellular space] ⇌ Regorafenib [periplasm]

903. Repaglinide Acyl-Beta-D-Glucuronide diffusion extracellular to periplasm
   Repaglinide Acyl-Beta-D-Glucuronide [extracellular space] ⇌ Repaglinide Acyl-Beta-D-Glucuronide [periplasm]

904. Glucuronate transport in via proton symport Repaglinide Acyl-Beta-D-Glucuronide, periplasmatic
   proton [periplasm] + Repaglinide Acyl-Beta-D-Glucuronide [periplasm] → proton [cytosol] + Repaglinide Acyl-Beta-D-Glucuronide [cytosol]

905. beta-glucuronidase reaction product export Repaglinide, periplasmatic
   Repaglinide [cytosol] → Repaglinide [periplasm]

906. Repaglinide diffusion extracellular to periplasm
   Repaglinide [extracellular space] ⇌ Repaglinide [periplasm]

907. Riboflavin diffusion extracellular to periplasm
   Riboflavin [extracellular space] ⇌ Riboflavin [periplasm]

908. riboflavin transport in via proton symport reversible, periplasmatic
   proton [periplasm] + Riboflavin [periplasm] ⇌ proton [cytosol] + Riboflavin [cytosol]

909. D-ribose diffusion extracellular to periplasm
   D-ribose [extracellular space] ⇌ D-ribose [periplasm]

910. D-ribose transport via ABC system, periplasmatic, EC 3.6.3.17
   ATP [cytosol] + Water [cytosol] + D-ribose [periplasm] → ADP [cytosol] + proton [cytosol] + hydrogenphosphate [cytosol] + D-ribose [cytosol]

911. D-ribose transport out via ABC system, periplasmatic
   ATP [cytosol] + Water [cytosol] + D-ribose [cytosol] → ADP [cytosol] + proton [cytosol] + hydrogenphosphate [cytosol] + D-ribose [periplasm]

912. L-Rhamnose diffusion extracellular to periplasm
   L-Rhamnose [extracellular space] ⇌ L-Rhamnose [periplasm]

913. L-rhamnose transport via proton symport, periplasmatic
   proton [periplasm] + L-Rhamnose [periplasm] ⇌ proton [cytosol] + L-Rhamnose [cytosol]

914. SKF 104557 Carbamyl Glucuronide diffusion extracellular to periplasm
   SKF 104557 Carbamyl Glucuronide [extracellular space] ⇌ SKF 104557 Carbamyl Glucuronide [periplasm]

915. Glucuronate transport in via proton symport SKF 104557 Carbamyl Glucuronide, periplasmatic
   proton [periplasm] + SKF 104557 Carbamyl Glucuronide [periplasm] → proton [cytosol] + SKF 104557 Carbamyl Glucuronide [cytosol]

Subsystem: Transport, periplasmatic